Path2Models BMID000000140977: Chloroalkane and chloroalkene degradation
Organism: Mycobacterium avium (strain 104)
10 reactions and 37 genes.
The model assigns no subsystems; reactions are grouped by the KEGG pathway of their KEGG reaction, so a group may be only a fragment of its pathway. Arrows are two-way because the pipeline did not curate directions.

1. R05351, EC 1.1.1.-
   H(+) + NADH(2-) + acetyl-CoA(4-) ⇌ CoA + oxirane + NAD(+)  (intracellular)
   Genes: MAV_0931 or MAV_1153 or MAV_1832 or MAV_1833 or MAV_1968 or MAV_2549 or MAV_2670 or MAV_3334 or MAV_4710 or MAV_5078
   KEGG R05351

2. trans-3-Chloro-2-propene-1-ol:NAD+ oxidoreductase, EC 1.1.1.1
   H(+) + NADH(2-) + trans-3-Chloroallyl aldehyde ⇌ 3-chloroprop-2-en-1-ol + NAD(+)  (intracellular)
   Genes: MAV_0705 or MAV_1614 or MAV_1943 or MAV_2646 or MAV_2812 or MAV_2857 or MAV_4101 or MAV_5022 or MAV_5214
   KEGG R05233

3. trans-1,3-Dichloropropene chlorohydrolase, EC 3.8.1.5
   H2O + (E)-1,3-dichloropropene ⇌ H(+) + Cl(-) + 3-chloroprop-2-en-1-ol  (intracellular)
   Genes: MAV_0357 or MAV_2130
   KEGG R05367

4. Chloroacetic acid halidohydrolase, EC 3.8.1.10, 3.8.1.2, 3.8.1.3, 3.8.1.9
   H(+) + glycolate + Cl(-) ⇌ chloroacetate + H2O  (intracellular)
   Genes: MAV_2690 or MetaCyc_GH3Y_2690_MONOMER
   KEGG R05287

5. Chloroacetaldehyde:NAD+ oxidoreductase, EC 1.2.1.-, 1.2.1.3
   2 H(+) + NADH(2-) + chloroacetate ⇌ chloroacetaldehyde + H2O + NAD(+)  (intracellular)
   Genes: MAV_0713 or MAV_1825 or MAV_1922 or MAV_2101 or MAV_2608 or MAV_2765 or MAV_4265 or MAV_4691 or MAV_4946 or MAV_5095 or MAV_5147 or MAV_5202
   KEGG R05286

6. cis-3-chloro-2-propene-1-ol:NAD+ oxidoreductase, EC 1.1.1.1
   H(+) + NADH(2-) + cis-3-Chloroallyl aldehyde ⇌ cis-3-chloroprop-2-en-1-ol + NAD(+)  (intracellular)
   Genes: MAV_0705 or MAV_1614 or MAV_1943 or MAV_2646 or MAV_2812 or MAV_2857 or MAV_4101 or MAV_5022 or MAV_5214
   KEGG R05234

7. cis-1,3-Dichloropropene chlorohydrolase, EC 3.8.1.5
   H2O + (Z)-1,3-dichloropropene ⇌ H(+) + Cl(-) + cis-3-chloroprop-2-en-1-ol  (intracellular)
   Genes: MAV_0357 or MAV_2130
   KEGG R05368

8. 1,2-Dichloroethane halidohydrolase, EC 3.8.1.5
   H2O + 1,2-dichloroethane ⇌ H(+) + 2-chloroethanol + Cl(-)  (intracellular)
   Genes: MAV_0357 or MAV_2130 or MetaCyc_GH3Y_357_MONOMER or MetaCyc_GH3Y_2130_MONOMER
   KEGG R05284

9. R05237, EC 1.2.1.3
   H2O + trans-3-Chloroallyl aldehyde ⇌ 2 H(+) + 3-chloroacrylate  (intracellular)
   Genes: MAV_0713 or MAV_1825 or MAV_1922 or MAV_2101 or MAV_2608 or MAV_2765 or MAV_4265 or MAV_4691 or MAV_4946 or MAV_5095 or MAV_5147 or MAV_5202
   KEGG R05237

10. R05238, EC 1.2.1.3
   H2O + cis-3-Chloroallyl aldehyde ⇌ 2 H(+) + cis-3-Chloroacrylic acid  (intracellular)
   Genes: MAV_0713 or MAV_1825 or MAV_1922 or MAV_2101 or MAV_2608 or MAV_2765 or MAV_4265 or MAV_4691 or MAV_4946 or MAV_5095 or MAV_5147 or MAV_5202
   KEGG R05238